Plastoquinone biosynthesis in an organism or community that the file does not name
Subsystem of Model Exported from COBRA Toolbox (emilpaulitz/PCM), a genome-scale metabolic model of an organism or community that the file does not name. It holds 4 reactions and 6 genes.

- alpha-Ketoglutarate, 2-Oxoglutarate + H+, proton + L-Tyrosine ⇌ Glutamate + 3-(4-Hydroxyphenyl)pyruvate in the chloroplast. L-tyrosine:2-oxoglutarate aminotransferase (EC 2.6.1.1, 2.6.1.9), encoded by LOC103703656 or LOC103705847 or LOC120112852 or lcl_NC_052392.1_prot_XP_008784801.2_1236.
- O2, oxygen + 3-(4-Hydroxyphenyl)pyruvate → CO2, carbon dioxide + Homogentisate in the chloroplast. 4-hydroxyphenylpyruvate:oxygen oxidoreductase (hydroxylating,decarboxylating); 1.13.11.27, encoded by AT1G06570.
- all-trans-Nonaprenyl diphosphate + Homogentisate ⇌ CO2, carbon dioxide + Diphosphate, Pyrophosphate + 3 H+, proton + 2-Methyl-6-solanyl-1,4-benzoquinol in the chloroplast. all-trans-nonaprenyl-diphosphate:homogentisate nonaprenyltransferase (decarboxylating); 2.5.1.117, no gene assigned.
- S-Adenosylmethionine + 2-Methyl-6-solanyl-1,4-benzoquinol → Adenosylhomocysteine + H+, proton + Plastoquinol-9 in the chloroplast. S-adenosyl-L-methionine:2-methyl-6-solanyl-1,4-benzoquinol C3-methyltransferase (EC 2.1.1.295), encoded by LOC103716169.

Genes: LOC103703656, LOC103705847, LOC120112852, lcl_NC_052392.1_prot_XP_008784801.2_1236, LOC103716169, AT1G06570